Organism: Bos taurus
Category: Metabolite Pathway / Metabolic
Propagated by homology from SMP0018935

Reactions among these elements
1. Dihydroxyacetone phosphate + NADH => Glycerol 3-phosphate + NAD; catalyst: Glycerol-3-phosphate dehydrogenase [NAD(+)], cytoplasmic (GPD1)
2. Eicosanoyl-CoA + Glycerol 3-phosphate => Coenzyme A + LysoPA(20:0/0:0); catalyst: Glycerol-3-phosphate acyltransferase (GNPAT)
3. LysoPA(20:0/0:0) + Stearoyl-CoA => Coenzyme A + PA(20:0/18:0); catalyst: 1-Acyl-sn-glycerol-3-phosphate acyltransferase (AGPAT1)
4. PA(20:0/18:0) + Water => DG(20:0/18:0/0:0) + Phosphate; catalyst: Phosphatidate phosphatase
5. DG(20:0/18:0/0:0) + Myristoleoyl-CoA => TG(20:0/18:0/14:1(9Z)) + Coenzyme A; catalyst: Diacylglycerol O-acyltransferase

Proteins
Glycerol-3-phosphate dehydrogenase [NAD(+)], cytoplasmic (GPD1, Q5EA88)

Metabolites
Coenzyme A; DG(20:0/18:0/0:0); Dihydroxyacetone phosphate; Eicosanoyl-CoA; Glycerol 3-phosphate; Hydrogen Ion; LysoPA(20:0/0:0); Myristoleoyl-CoA; NAD; NADH; PA(20:0/18:0); Phosphate; Stearoyl-CoA; TG(20:0/18:0/14:1(9Z)); Water

Summary
A triglyceride (TG, triacylglycerol, TAG, or triacylglyceride) is an ester derived from glycerol and three fatty acids. Triglycerides are the main constituents of body fat in humans and other animals, as well as vegetable fat. They are also present in the blood to enable the bidirectional transference of adipose fat and blood glucose from the liver, and are a major component of human skin oils. (Wikipedia) De novo biosynthesis of triglycerides is also known as the phosphatidic acid pathway, and it is mainly associated with the liver and adipose tissue. All membrane-localized enzymes are coloured dark green in the image. First, dihydroxyacetone phosphate (or glycerone phosphate) from glycolysis is used by the cytosolic enzyme glycerol-3-phosphate dehydrogenase [NAD(+)] to synthesize sn-glycerol 3-phosphate. Second, the mitochondrial outer membrane enzyme glycerol-3-phosphate acyltransferase esterifies an acyl-group to the sn-1 position of sn-glycerol 3-phosphate to form 1-acyl-sn-glycerol 3-phosphate (lysophosphatidic acid or LPA). The next three steps are localized to the endoplasmic reticulum membrane. The enzyme 1-acyl-sn-glycerol-3-phosphate acyltransferase converts LPA into phosphatidic acid (1,2-diacyl-sn-glycerol 3-phosphate) by esterifying an acyl-group to the sn-2 position of the glycerol backbone. Next, magnesium-dependent phosphatidate phosphatase catalyzes the conversion of phosphatidic acid into diacylglycerol. Last, the enzyme diacylglycerol O-acyltransferase synthesizes triacylglycerol from diacylglycerol and a fatty acyl-CoA.

References
PMID 16305752, PMID 16276094, PMID 11860120, PMID 19393038, PMID 11827942, PMID 12077321

Pathway: De Novo Triacylglycerol Biosynthesis TG(20:0/18:0/14:1(9Z)) (SMP0152620)